Biosynthesis of siderophore group nonribosomal peptides - Enterobacteriaceae bacterium bta3-1
KEGG pathway ebb01053
Organism: Enterobacteriaceae bacterium bta3-1 (Prokaryotes > Bacteria > Enterobacteria > unclassified Enterobacteriaceae)
Derived from the reference map by orthology, which does not show that the pathway is active here.
Only part of this genome's gene assignments is listed here.
Class: Metabolism > Metabolism of terpenoids and polyketides

## Reactions
- Chorismate <=> Isochorismate (R01717, EC 5.4.4.2). Catalysed by menaquinone-specific isochorismate synthase: F652_1875.
- 2,3-Dihydroxybenzoate => Enterochelin. 6 ATP + 3 2,3-Dihydroxybenzoate + 3 L-Serine <=> Enterochelin + 6 AMP + 6 Diphosphate (R07644, EC 6.3.2.14). Catalysed by enterobactin synthetase component D / holo-[acyl-carrier protein] synthase: entD (F652_3806).
